SRR9205746.asm1 (Gibbons-Lab/2021_microbiome_course_data): Pentose phosphate pathway
Organism: an organism or community that the file does not name
15 reactions and 19 genes.
The model file names no subsystems; reactions are grouped by the subsystem or pathway that their identifiers have in BiGG, VMH, KEGG or MetaCyc, so a group may be only a fragment of its pathway.

reaction | equation | compartment | EC | gene rule | PMID
Glucose 6-phosphate dehydrogenase | D-Glucose 6-phosphate + NADP+ <=> 6-phospho-D-glucono-1,5-lactone + H+ + NADPH | cytosol | 1.1.1.363, 1.1.1.49 | k141_266_11 | -
6-phosphogluconolactonase | 6-phospho-D-glucono-1,5-lactone + H2O => 6-Phospho-D-gluconate + H+ | cytosol | 3.1.1.31 | k141_114_16 or k141_117_119 or k141_266_11 or k141_266_12 | -
6-phosphogluconate dehydratase | 6-Phospho-D-gluconate => 2-Dehydro-3-deoxy-D-gluconate 6-phosphate + H2O | cytosol | 4.2.1.12 | k141_165_21 | -
2-dehydro-3-deoxy-phosphogluconate aldolase | 2-Dehydro-3-deoxy-D-gluconate 6-phosphate => Glyceraldehyde 3-phosphate + Pyruvate | cytosol | 4.1.2.14, 4.1.2.55 | k141_195_32 | -
Transaldolase | Glyceraldehyde 3-phosphate + Sedoheptulose 7-phosphate <=> D-Erythrose 4-phosphate + D-Fructose 6-phosphate | cytosol | 2.2.1.2 | k141_253_37 | -
Sedoheptulose 1,7-bisphosphate D-glyceraldehyde-3-phosphate-lyase | Sedoheptulose 1,7-bisphosphate <=> Dihydroxyacetone phosphate + D-Erythrose 4-phosphate | cytosol | 4.1.2.13 | k141_253_92 | -
Transketolase | D-Erythrose 4-phosphate + D-Xylulose 5-phosphate <=> D-Fructose 6-phosphate + Glyceraldehyde 3-phosphate | cytosol | 2.2.1.1 | k141_165_115 or k141_165_116 or k141_216_89 or (k141_165_115 and k141_165_116) | -
Transketolase | Alpha-D-Ribose 5-phosphate + D-Xylulose 5-phosphate <=> Glyceraldehyde 3-phosphate + Sedoheptulose 7-phosphate | cytosol | 2.2.1.1 | k141_165_115 or k141_216_89 or (k141_165_115 and k141_165_116) | -
Phosphofructokinase (s7p) | ATP + Sedoheptulose 7-phosphate => ADP + H+ + Sedoheptulose 1,7-bisphosphate | cytosol | 2.7.1.11 | k141_165_35 or k141_60_53 | -
Sedoheptulose-bisphosphatase | H2O + Sedoheptulose 1,7-bisphosphate => Phosphate + Sedoheptulose 7-phosphate | cytosol | 3.1.3.11, 3.1.3.37 | k141_191_22 | -
Phosphogluconate dehydrogenase | 6-Phospho-D-gluconate + NADP+ => CO2 + NADPH + D-Ribulose 5-phosphate | cytosol | 1.1.1.351, 1.1.1.44 | k141_266_10 | -
Ribulose 5-phosphate 3-epimerase | D-Ribulose 5-phosphate <=> D-Xylulose 5-phosphate | cytosol | 5.1.3.1 | k141_173_90 | -
Ribose-5-phosphate isomerase | Alpha-D-Ribose 5-phosphate <=> D-Ribulose 5-phosphate | cytosol | 5.3.1.6 | k141_165_99 or k141_216_88 | -
Glucose 6 phosphate isomerase | D-Glucose 6-phosphate <=> Beta D glucose 6 phosphate | cytosol | 5.1.3.15, 5.3.1.9 | k141_173_22 | -
Beta-D-Glucose-6-phosphate NADP+ 1-oxoreductase | Beta D glucose 6 phosphate + NADP+ => 6-phospho-D-glucono-1,5-lactone + H+ + NADPH | cytosol | 1.1.1.363, 1.1.1.49 | k141_266_11 | -